Metabolic pathways - Pseudomonas viridiflava (part 2 of 10)
KEGG pathway pvd01100
Organism: Pseudomonas viridiflava (Prokaryotes > Bacteria > other Gammaproteobacteria > Pseudomonas)
Derived from the reference map by orthology, which does not show that the pathway is active here.
Only part of this genome's gene assignments is listed here.

## De novo purine biosynthesis, PRPP + glutamine => IMP (module M00048, complete in this genome)
Step 8: 1-(5-Phospho-D-ribosyl)-5-amino-4-imidazolecarboxylate <=> 1-(5'-Phosphoribosyl)-5-amino-4-(N-succinocarboxamide)-imidazole. ATP + 1-(5-Phospho-D-ribosyl)-5-amino-4-imidazolecarboxylate + L-Aspartate <=> ADP + Orthophosphate + 1-(5'-Phosphoribosyl)-5-amino-4-(N-succinocarboxamide)-imidazole (R04591, EC 6.3.2.6). Catalysed by phosphoribosylaminoimidazole-succinocarboxamide synthase: purC (CFBP1590__3950).
Step 9: 1-(5'-Phosphoribosyl)-5-amino-4-(N-succinocarboxamide)-imidazole <=> 1-(5'-Phosphoribosyl)-5-amino-4-imidazolecarboxamide. 1-(5'-Phosphoribosyl)-5-amino-4-(N-succinocarboxamide)-imidazole <=> Fumarate + 1-(5'-Phosphoribosyl)-5-amino-4-imidazolecarboxamide (R04559, EC 4.3.2.2). Catalysed by adenylosuccinate lyase: purB (CFBP1590__3287).
Step 10: 1-(5'-Phosphoribosyl)-5-amino-4-imidazolecarboxamide <=> 1-(5'-Phosphoribosyl)-5-formamido-4-imidazolecarboxamide. 10-Formyltetrahydrofolate + 1-(5'-Phosphoribosyl)-5-amino-4-imidazolecarboxamide <=> Tetrahydrofolate + 1-(5'-Phosphoribosyl)-5-formamido-4-imidazolecarboxamide (R04560, EC 2.1.2.3). Catalysed by phosphoribosylaminoimidazolecarboxamide formyltransferase / IMP cyclohydrolase: purH (CFBP1590_0864).
Step 11: 1-(5'-Phosphoribosyl)-5-formamido-4-imidazolecarboxamide <=> IMP. IMP + H2O <=> 1-(5'-Phosphoribosyl)-5-formamido-4-imidazolecarboxamide (R01127, EC 3.5.4.10). Catalysed by phosphoribosylaminoimidazolecarboxamide formyltransferase / IMP cyclohydrolase: purH.

## Pentose phosphate pathway (Pentose phosphate cycle) (module M00004, complete in this genome)
Step 1: beta-D-Glucose 6-phosphate <=> D-Glucono-1,5-lactone 6-phosphate. beta-D-Glucose 6-phosphate + NADP+ <=> D-Glucono-1,5-lactone 6-phosphate + NADPH + H+ (R02736, EC 1.1.1.363, 1.1.1.49). Catalysed by glucose-6-phosphate 1-dehydrogenase: zwf (CFBP1590__3023), zwf (CFBP1590__4225). Alternatively: beta-D-Glucose 6-phosphate + NAD+ <=> D-Glucono-1,5-lactone 6-phosphate + NADH + H+ (R10907, EC 1.1.1.363). Catalysed by glucose-6-phosphate 1-dehydrogenase: zwf.
Step 2: D-Glucono-1,5-lactone 6-phosphate <=> 6-Phospho-D-gluconate. D-Glucono-1,5-lactone 6-phosphate + H2O <=> 6-Phospho-D-gluconate (R02035, EC 3.1.1.31). Catalysed by 6-phosphogluconolactonase: pgl (CFBP1590__4224); 6-phosphogluconolactonase: CFBP1590__2628, CFBP1590__3753.
Step 3: 6-Phospho-D-gluconate <=> D-Ribulose 5-phosphate. 6-Phospho-D-gluconate + NADP+ <=> D-Ribulose 5-phosphate + CO2 + NADPH + H+ (R01528, EC 1.1.1.44). Catalysed by 6-phosphogluconate dehydrogenase: CFBP1590__3024. Alternatively: 6-Phospho-D-gluconate + NAD+ <=> D-Ribulose 5-phosphate + CO2 + NADH + H+ (R10221, EC 1.1.1.343). Catalysed by 6-phosphogluconate dehydrogenase: CFBP1590__3024.
Step 4: D-Ribulose 5-phosphate <=> D-Xylulose 5-phosphate (R01529, EC 5.1.3.1). Catalysed by ribulose-phosphate 3-epimerase: rpe (CFBP1590_0673).
Step 5: From the product of step 3: D-Ribulose 5-phosphate <=> D-Ribose 5-phosphate. D-Ribose 5-phosphate <=> D-Ribulose 5-phosphate (R01056, EC 5.3.1.6). Catalysed by ribose 5-phosphate isomerase A: rpiA (CFBP1590__5115); ribose 5-phosphate isomerase B: CFBP1590__2695.
Step 6: D-Ribose 5-phosphate + D-Xylulose 5-phosphate <=> Sedoheptulose 7-phosphate + D-Glyceraldehyde 3-phosphate. Sedoheptulose 7-phosphate + D-Glyceraldehyde 3-phosphate <=> D-Ribose 5-phosphate + D-Xylulose 5-phosphate (R01641, EC 2.2.1.1). Catalysed by transketolase: tktA (CFBP1590_0506), CFBP1590__2734, CFBP1590__2735, CFBP1590__4182, CFBP1590__4183.
Step 7: Sedoheptulose 7-phosphate + D-Glyceraldehyde 3-phosphate <=> D-Erythrose 4-phosphate + D-Fructose 6-phosphate (R08575, EC 2.2.1.2). Catalysed by transaldolase: tal (CFBP1590__1976).
Step 8: D-Erythrose 4-phosphate + D-Xylulose 5-phosphate <=> D-Fructose 6-phosphate + D-Glyceraldehyde 3-phosphate. D-Fructose 6-phosphate + D-Glyceraldehyde 3-phosphate <=> D-Erythrose 4-phosphate + D-Xylulose 5-phosphate (R01067, EC 2.2.1.1). Catalysed by transketolase: tktA, CFBP1590__2734, CFBP1590__2735, CFBP1590__4182, CFBP1590__4183.
Step 9: D-Fructose 6-phosphate <=> alpha-D-Glucose 6-phosphate. alpha-D-Glucose 6-phosphate <=> D-Fructose 6-phosphate (R13199, EC 5.3.1.9). Catalysed by glucose-6-phosphate isomerase: pgi (CFBP1590__4484).
Step 10: alpha-D-Glucose 6-phosphate <=> beta-D-Glucose 6-phosphate (R02739, EC 5.1.3.15, 5.3.1.9). Catalysed by glucose-6-phosphate 1-epimerase: CFBP1590__5360; glucose-6-phosphate isomerase: pgi.

## Valine/isoleucine biosynthesis, pyruvate => valine / 2-oxobutanoate => isoleucine (module M00019, complete in this genome)
Step 1: Pyruvate <=> (S)-2-Acetolactate. (S)-2-Acetolactate + CO2 <=> 2 Pyruvate (R00226, EC 2.2.1.6). Catalysed by acetolactate synthase I/II/III large subunit: aruI (CFBP1590__2762), ilvI (CFBP1590__4461); acetolactate synthase I/III small subunit: ilvH (CFBP1590__4460).
Step 2: (S)-2-Acetolactate <=> 3-Hydroxy-3-methyl-2-oxobutanoic acid (R05071, EC 1.1.1.86). Catalysed by ketol-acid reductoisomerase: ilvC (CFBP1590__4459).
Step 3: 3-Hydroxy-3-methyl-2-oxobutanoic acid => (R)-2,3-Dihydroxy-3-methylbutanoate. (R)-2,3-Dihydroxy-3-methylbutanoate + NADP+ <=> 3-Hydroxy-3-methyl-2-oxobutanoic acid + NADPH + H+ (R04440, EC 1.1.1.86). Catalysed by ketol-acid reductoisomerase: ilvC.
  Alternative to steps 2-3: (S)-2-Acetolactate => (R)-2,3-Dihydroxy-3-methylbutanoate. (R)-2,3-Dihydroxy-3-methylbutanoate + NADP+ <=> (S)-2-Acetolactate + NADPH + H+ (R04439, EC 1.1.1.86). Catalysed by ketol-acid reductoisomerase: ilvC.
Step 4: (R)-2,3-Dihydroxy-3-methylbutanoate <=> 3-Methyl-2-oxobutanoic acid. (R)-2,3-Dihydroxy-3-methylbutanoate <=> 3-Methyl-2-oxobutanoic acid + H2O (R04441, EC 4.2.1.9). Catalysed by dihydroxy-acid dehydratase: ilvD (CFBP1590__4915).
Step 5: 3-Methyl-2-oxobutanoic acid <=> L-Valine. L-Valine + 2-Oxoglutarate <=> 3-Methyl-2-oxobutanoic acid + L-Glutamate (R01214, EC 2.6.1.42). Catalysed by branched-chain amino acid aminotransferase: ilvE (CFBP1590__4195).
Step 6: New starting compound: 2-Oxobutanoate <=> (S)-2-Aceto-2-hydroxybutanoate. Pyruvate + 2-Oxobutanoate <=> (S)-2-Aceto-2-hydroxybutanoate + CO2 (R08648, EC 2.2.1.6). Catalysed by acetolactate synthase I/II/III large subunit: aruI, ilvI; acetolactate synthase I/III small subunit: ilvH.
Step 7: (S)-2-Aceto-2-hydroxybutanoate <=> (R)-3-Hydroxy-3-methyl-2-oxopentanoate (R05069, EC 1.1.1.86). Catalysed by ketol-acid reductoisomerase: ilvC.
Step 8: (R)-3-Hydroxy-3-methyl-2-oxopentanoate => (R)-2,3-Dihydroxy-3-methylpentanoate. (R)-2,3-Dihydroxy-3-methylpentanoate + NADP+ <=> (R)-3-Hydroxy-3-methyl-2-oxopentanoate + NADPH + H+ (R05068, EC 1.1.1.86). Catalysed by ketol-acid reductoisomerase: ilvC.
Step 9: (R)-2,3-Dihydroxy-3-methylpentanoate <=> (S)-3-Methyl-2-oxopentanoic acid. (R)-2,3-Dihydroxy-3-methylpentanoate <=> (S)-3-Methyl-2-oxopentanoic acid + H2O (R05070, EC 4.2.1.9). Catalysed by dihydroxy-acid dehydratase: ilvD.
Step 10: (S)-3-Methyl-2-oxopentanoic acid <=> L-Isoleucine. L-Isoleucine + 2-Oxoglutarate <=> (S)-3-Methyl-2-oxopentanoic acid + L-Glutamate (R02199, EC 2.6.1.42). Catalysed by branched-chain amino acid aminotransferase: ilvE.

## Heme biosynthesis, plants and bacteria, glutamate => heme (module M00121, complete in this genome)
Step 1: L-Glutamate <=> L-Glutamyl-tRNA(Glu). tRNA(Glu) + L-Glutamate + ATP <=> L-Glutamyl-tRNA(Glu) + Diphosphate + AMP (R05578, EC 6.1.1.17). Catalysed by glutamyl-tRNA synthetase: gltX (CFBP1590__2024).
Step 2: L-Glutamyl-tRNA(Glu) <=> (S)-4-Amino-5-oxopentanoate. L-Glutamyl-tRNA(Glu) + NADPH + H+ <=> (S)-4-Amino-5-oxopentanoate + tRNA(Glu) + NADP+ (R04109, EC 1.2.1.70). Catalysed by glutamyl-tRNA reductase: hemA (CFBP1590__4409).
Step 3: (S)-4-Amino-5-oxopentanoate <=> 5-Aminolevulinate. 5-Aminolevulinate <=> (S)-4-Amino-5-oxopentanoate (R02272, EC 5.4.3.8). Catalysed by glutamate-1-semialdehyde 2,1-aminomutase: hemL (CFBP1590__4686).
Step 4: 5-Aminolevulinate <=> Porphobilinogen. 2 5-Aminolevulinate <=> Porphobilinogen + 2 H2O (R00036, EC 4.2.1.24). Catalysed by porphobilinogen synthase: hemB (CFBP1590_0283).
Step 5: Porphobilinogen <=> Hydroxymethylbilane. 4 Porphobilinogen + H2O <=> Hydroxymethylbilane + 4 Ammonia (R00084, EC 2.5.1.61). Catalysed by hydroxymethylbilane synthase: hemC (CFBP1590_0263).
Step 6: Hydroxymethylbilane <=> Uroporphyrinogen III. Hydroxymethylbilane <=> Uroporphyrinogen III + H2O (R03165, EC 4.2.1.75). Catalysed by uroporphyrinogen-III synthase: hemD (CFBP1590_0264).
Step 7: Uroporphyrinogen III <=> Coproporphyrinogen III. Uroporphyrinogen III <=> Coproporphyrinogen III + 4 CO2 (R03197, EC 4.1.1.37). Catalysed by uroporphyrinogen decarboxylase: hemE (CFBP1590__4962).
Step 8: Coproporphyrinogen III <=> Protoporphyrinogen IX. Coproporphyrinogen III + Oxygen <=> Protoporphyrinogen IX + 2 CO2 + 2 H2O (R03220, EC 1.3.3.3). Catalysed by coproporphyrinogen III oxidase: hemF (CFBP1590_0101). Alternatively: Coproporphyrinogen III + 2 S-Adenosyl-L-methionine <=> Protoporphyrinogen IX + 2 CO2 + 2 L-Methionine + 2 5'-Deoxyadenosine (R06895, EC 1.3.98.3). Catalysed by oxygen-independent coproporphyrinogen III oxidase: hemN (CFBP1590__1862).
Step 9: Protoporphyrinogen IX <=> Protoporphyrin. Protoporphyrinogen IX + 3 Acceptor <=> Protoporphyrin + 3 Reduced acceptor (R12605, EC 1.3.99.-). Catalysed by protoporphyrinogen IX oxidase: CFBP1590_0713.
Step 10: Protoporphyrin <=> Heme. Protoporphyrin + Fe2+ <=> Heme + 2 H+ (R00310, EC 4.98.1.1). Catalysed by protoporphyrin/coproporphyrin ferrochelatase: hemH (CFBP1590__4390).

## Lysine biosynthesis, succinyl-DAP pathway, aspartate => lysine (module M00016, complete in this genome)
Step 1: L-Aspartate <=> 4-Phospho-L-aspartate. ATP + L-Aspartate <=> ADP + 4-Phospho-L-aspartate (R00480, EC 2.7.2.4). Catalysed by aspartate kinase: lysC (CFBP1590__1702).
Step 2: 4-Phospho-L-aspartate <=> L-Aspartate 4-semialdehyde. L-Aspartate 4-semialdehyde + Orthophosphate + NADP+ <=> 4-Phospho-L-aspartate + NADPH + H+ (R02291, EC 1.2.1.11). Catalysed by aspartate-semialdehyde dehydrogenase: asd (CFBP1590__2034).
Step 3: L-Aspartate 4-semialdehyde <=> (2S,4S)-4-Hydroxy-2,3,4,5-tetrahydrodipicolinate. L-Aspartate 4-semialdehyde + Pyruvate <=> (2S,4S)-4-Hydroxy-2,3,4,5-tetrahydrodipicolinate + H2O (R10147, EC 4.3.3.7). Catalysed by 4-hydroxy-tetrahydrodipicolinate synthase: CFBP1590__2409, dapA (CFBP1590__3953).
Step 4: (2S,4S)-4-Hydroxy-2,3,4,5-tetrahydrodipicolinate <=> 2,3,4,5-Tetrahydrodipicolinate. 2,3,4,5-Tetrahydrodipicolinate + NAD+ + H2O <=> (2S,4S)-4-Hydroxy-2,3,4,5-tetrahydrodipicolinate + NADH + H+ (R04198, EC 1.17.1.8). Catalysed by 4-hydroxy-tetrahydrodipicolinate reductase: dapB (CFBP1590__4510). Alternatively: 2,3,4,5-Tetrahydrodipicolinate + NADP+ + H2O <=> (2S,4S)-4-Hydroxy-2,3,4,5-tetrahydrodipicolinate + NADPH + H+ (R04199, EC 1.17.1.8). Catalysed by 4-hydroxy-tetrahydrodipicolinate reductase: dapB.
Step 5: 2,3,4,5-Tetrahydrodipicolinate <=> N-Succinyl-2-L-amino-6-oxoheptanedioate. Succinyl-CoA + 2,3,4,5-Tetrahydrodipicolinate + H2O <=> CoA + N-Succinyl-2-L-amino-6-oxoheptanedioate (R04365, EC 2.3.1.117). Catalysed by 2,3,4,5-tetrahydropyridine-2,6-dicarboxylate N-succinyltransferase: dapD (CFBP1590__4052).
Step 6: N-Succinyl-2-L-amino-6-oxoheptanedioate <=> N-Succinyl-LL-2,6-diaminoheptanedioate. N-Succinyl-LL-2,6-diaminoheptanedioate + 2-Oxoglutarate <=> N-Succinyl-2-L-amino-6-oxoheptanedioate + L-Glutamate (R04475, EC 2.6.1.17). Catalysed by acetylornithine/N-succinyldiaminopimelate aminotransferase: argD2 (CFBP1590__2452); N-succinyldiaminopimelate aminotransferase: CFBP1590__4049.
Step 7: N-Succinyl-LL-2,6-diaminoheptanedioate <=> LL-2,6-Diaminoheptanedioate. N-Succinyl-LL-2,6-diaminoheptanedioate + H2O <=> Succinate + LL-2,6-Diaminoheptanedioate (R02734, EC 3.5.1.18). Catalysed by succinyl-diaminopimelate desuccinylase: dapE (CFBP1590__4057).
Step 8: LL-2,6-Diaminoheptanedioate <=> meso-2,6-Diaminoheptanedioate (R02735, EC 5.1.1.7). Catalysed by diaminopimelate epimerase: dapF (CFBP1590_0251).
Step 9: meso-2,6-Diaminoheptanedioate <=> L-Lysine. meso-2,6-Diaminoheptanedioate <=> L-Lysine + CO2 (R00451, EC 4.1.1.20). Catalysed by diaminopimelate decarboxylase: lysA (CFBP1590_0252), CFBP1590__2715.

## Cobalamin biosynthesis, cobyrinate a,c-diamide => cobalamin (module M00122, complete in this genome)
Step 1: Cob(II)yrinate a,c diamide <=> Adenosyl cobyrinate a,c diamide. 2 ATP + 2 Cob(II)yrinate a,c diamide + [Reduced NADPH---hemoprotein reductase] <=> 2 Triphosphate + 2 Adenosyl cobyrinate a,c diamide + [Oxidized NADPH---hemoprotein reductase] (R12184, EC 2.5.1.17). Catalysed by cob(I)alamin adenosyltransferase: CFBP1590__1185; cob(I)alamin adenosyltransferase: cobO (CFBP1590__1583).
Step 2: Adenosyl cobyrinate a,c diamide <=> Adenosyl cobyrinate hexaamide. Adenosyl cobyrinate a,c diamide + 4 L-Glutamine + 4 ATP + 4 H2O <=> Adenosyl cobyrinate hexaamide + 4 L-Glutamate + 4 Orthophosphate + 4 ADP (R05225, EC 6.3.5.10). Catalysed by adenosylcobyric acid synthase: cobQ (CFBP1590__1588).
Step 3: Adenosyl cobyrinate hexaamide <=> Adenosyl cobinamide. ATP + Adenosyl cobyrinate hexaamide + (R)-1-Aminopropan-2-ol <=> ADP + Orthophosphate + Adenosyl cobinamide (R07302, EC 6.3.1.10). Catalysed by cobalamin biosynthesis protein CobC: cobC (CFBP1590__1587); adenosylcobinamide-phosphate synthase: cobD (CFBP1590__1586).
Step 4: Adenosyl cobinamide <=> Adenosyl cobinamide phosphate. Adenosyl cobinamide + ATP <=> Adenosyl cobinamide phosphate + ADP (R05221, EC 2.7.1.156). Catalysed by adenosylcobinamide kinase / adenosylcobinamide-phosphate guanylyltransferase: cobP (CFBP1590__1589). Alternatively: Adenosyl cobinamide + GTP <=> Adenosyl cobinamide phosphate + GDP (R06558, EC 2.7.1.156). Catalysed by adenosylcobinamide kinase / adenosylcobinamide-phosphate guanylyltransferase: cobP.
  Alternative to steps 3-4: Adenosyl cobyrinate hexaamide <=> Adenosyl cobinamide phosphate. Adenosyl cobyrinate hexaamide + D-1-Aminopropan-2-ol O-phosphate + ATP <=> Adenosyl cobinamide phosphate + ADP + Orthophosphate (R06529, EC 6.3.1.10). Catalysed by cobalamin biosynthesis protein CobC: cobC; adenosylcobinamide-phosphate synthase: cobD.
Step 5: Adenosyl cobinamide phosphate <=> Adenosine-GDP-cobinamide. Adenosyl cobinamide phosphate + GTP <=> Adenosine-GDP-cobinamide + Diphosphate (R05222, EC 2.7.7.62). Catalysed by adenosylcobinamide kinase / adenosylcobinamide-phosphate guanylyltransferase: cobP.
Step 6: New starting compound: Dimethylbenzimidazole <=> N1-(5-Phospho-alpha-D-ribosyl)-5,6-dimethylbenzimidazole. Nicotinate D-ribonucleotide + Dimethylbenzimidazole <=> Nicotinate + N1-(5-Phospho-alpha-D-ribosyl)-5,6-dimethylbenzimidazole + H+ (R04148, EC 2.4.2.21). Catalysed by nicotinate-nucleotide--dimethylbenzimidazole phosphoribosyltransferase: cobT (CFBP1590__1590).
Step 7: N1-(5-Phospho-alpha-D-ribosyl)-5,6-dimethylbenzimidazole <=> alpha-Ribazole. N1-(5-Phospho-alpha-D-ribosyl)-5,6-dimethylbenzimidazole + H2O <=> alpha-Ribazole + Orthophosphate (R04594, EC 3.1.3.73). Catalysed by alpha-ribazole phosphatase: CFBP1590__1591.
Step 8: Adenosine-GDP-cobinamide + alpha-Ribazole <=> Cobamide coenzyme. Cobamide coenzyme + GMP <=> Adenosine-GDP-cobinamide + alpha-Ribazole (R05223, EC 2.7.8.26). Catalysed by adenosylcobinamide-GDP ribazoletransferase: cobS (CFBP1590__1592).

## Pimeloyl-ACP biosynthesis, BioC-BioH pathway, malonyl-ACP => pimeloyl-ACP (module M00572, complete in this genome)
Step 1: Malonyl-[acyl-carrier protein] <=> Malonyl-[acp] methyl ester. S-Adenosyl-L-methionine + Malonyl-[acyl-carrier protein] <=> S-Adenosyl-L-homocysteine + Malonyl-[acp] methyl ester (R09543, EC 2.1.1.197). Catalysed by malonyl-CoA O-methyltransferase: bioC (CFBP1590_0568).
Step 2: Malonyl-[acp] methyl ester <=> 3-Ketoglutaryl-[acp] methyl ester. Malonyl-[acp] methyl ester + Malonyl-[acyl-carrier protein] <=> 3-Ketoglutaryl-[acp] methyl ester + CO2 + Acyl-carrier protein (R10115, EC 2.3.1.179, 2.3.1.41). Catalysed by 3-oxoacyl-[acyl-carrier-protein] synthase I: CFBP1590_0444, fabB; 3-oxoacyl-[acyl-carrier-protein] synthase II: CFBP1590_0441, fabF.
Step 3: 3-Ketoglutaryl-[acp] methyl ester <=> 3-Hydroxyglutaryl-[acp] methyl ester. 3-Ketoglutaryl-[acp] methyl ester + NADPH + H+ <=> 3-Hydroxyglutaryl-[acp] methyl ester + NADP+ (R10116, EC 1.1.1.100). Catalysed by 3-oxoacyl-[acyl-carrier protein] reductase: fabG, CFBP1590_0904, CFBP1590__1194, CFBP1590__1356, bdcA.
Step 4: 3-Hydroxyglutaryl-[acp] methyl ester <=> Enoylglutaryl-[acp] methyl ester. 3-Hydroxyglutaryl-[acp] methyl ester <=> Enoylglutaryl-[acp] methyl ester + H2O (R10117, EC 4.2.1.59). Catalysed by 3-hydroxyacyl-[acyl-carrier-protein] dehydratase: fabZ.
Step 5: Enoylglutaryl-[acp] methyl ester <=> Glutaryl-[acp] methyl ester. Enoylglutaryl-[acp] methyl ester + NADPH + H+ <=> Glutaryl-[acp] methyl ester + NADP+ (R10118, EC 1.3.1.10). Catalysed by enoyl-[acyl-carrier protein] reductase I: fabI.
Step 6: Glutaryl-[acp] methyl ester <=> 3-Ketopimeloyl-[acp] methyl ester. Glutaryl-[acp] methyl ester + Malonyl-[acyl-carrier protein] <=> 3-Ketopimeloyl-[acp] methyl ester + CO2 + Acyl-carrier protein (R10119, EC 2.3.1.179, 2.3.1.41). Catalysed by 3-oxoacyl-[acyl-carrier-protein] synthase I: CFBP1590_0444, fabB; 3-oxoacyl-[acyl-carrier-protein] synthase II: CFBP1590_0441, fabF.
Step 7: 3-Ketopimeloyl-[acp] methyl ester <=> 3-Hydroxypimeloyl-[acp] methyl ester. 3-Ketopimeloyl-[acp] methyl ester + NADPH + H+ <=> 3-Hydroxypimeloyl-[acp] methyl ester + NADP+ (R10120, EC 1.1.1.100). Catalysed by 3-oxoacyl-[acyl-carrier protein] reductase: fabG, CFBP1590_0904, CFBP1590__1194, CFBP1590__1356, bdcA.
Step 8: 3-Hydroxypimeloyl-[acp] methyl ester <=> Enoylpimeloyl-[acp] methyl ester. 3-Hydroxypimeloyl-[acp] methyl ester <=> Enoylpimeloyl-[acp] methyl ester + H2O (R10121, EC 4.2.1.59). Catalysed by 3-hydroxyacyl-[acyl-carrier-protein] dehydratase: fabZ.
Step 9: Enoylpimeloyl-[acp] methyl ester <=> Pimeloyl-[acyl-carrier protein] methyl ester. Enoylpimeloyl-[acp] methyl ester + NADPH + H+ <=> Pimeloyl-[acyl-carrier protein] methyl ester + NADP+ (R10122, EC 1.3.1.10). Catalysed by enoyl-[acyl-carrier protein] reductase I: fabI.
Step 10: Pimeloyl-[acyl-carrier protein] methyl ester <=> Pimeloyl-[acyl-carrier protein]. Pimeloyl-[acyl-carrier protein] methyl ester + H2O <=> Pimeloyl-[acyl-carrier protein] + Methanol (R09725, EC 3.1.1.85). Catalysed by pimeloyl-[acyl-carrier protein] methyl ester esterase: CFBP1590_0567.

## Riboflavin biosynthesis, plants and bacteria, GTP => riboflavin/FMN/FAD (module M00125, complete in this genome)
Step 1: GTP <=> 2,5-Diamino-6-(5-phospho-D-ribosylamino)pyrimidin-4(3H)-one. GTP + 4 H2O <=> Formate + 2,5-Diamino-6-(5-phospho-D-ribosylamino)pyrimidin-4(3H)-one + 2 Orthophosphate (R00425, EC 3.5.4.25). Catalysed by GTP cyclohydrolase II: ribA (CFBP1590_0803); 3,4-dihydroxy 2-butanone 4-phosphate synthase / GTP cyclohydrolase II: ribB (CFBP1590_0799), ribB (CFBP1590__2530).
Step 2: 2,5-Diamino-6-(5-phospho-D-ribosylamino)pyrimidin-4(3H)-one <=> 5-Amino-6-(5'-phosphoribosylamino)uracil. 2,5-Diamino-6-(5-phospho-D-ribosylamino)pyrimidin-4(3H)-one + H2O <=> 5-Amino-6-(5'-phosphoribosylamino)uracil + Ammonia (R03459, EC 3.5.4.26). Catalysed by diaminohydroxyphosphoribosylaminopyrimidine deaminase / 5-amino-6-(5-phosphoribosylamino)uracil reductase: ribD (CFBP1590_0797).
Step 3: 5-Amino-6-(5'-phosphoribosylamino)uracil <=> 5-Amino-6-(5'-phospho-D-ribitylamino)uracil. 5-Amino-6-(5'-phospho-D-ribitylamino)uracil + NADP+ <=> 5-Amino-6-(5'-phosphoribosylamino)uracil + NADPH + H+ (R03458, EC 1.1.1.193). Catalysed by diaminohydroxyphosphoribosylaminopyrimidine deaminase / 5-amino-6-(5-phosphoribosylamino)uracil reductase: ribD.
Step 4: 5-Amino-6-(5'-phospho-D-ribitylamino)uracil <=> 5-Amino-6-(1-D-ribitylamino)uracil. 5-Amino-6-(5'-phospho-D-ribitylamino)uracil + H2O <=> 5-Amino-6-(1-D-ribitylamino)uracil + Orthophosphate (R07280, EC 3.1.3.104). Catalysed by FMN hydrolase / 5-amino-6-(5-phospho-D-ribitylamino)uracil phosphatase: CFBP1590_0248.
Step 5: New starting compound: D-Ribulose 5-phosphate <=> L-3,4-Dihydroxybutan-2-one 4-phosphate. D-Ribulose 5-phosphate <=> L-3,4-Dihydroxybutan-2-one 4-phosphate + Formate (R07281, EC 4.1.99.12). Catalysed by 3,4-dihydroxy 2-butanone 4-phosphate synthase / GTP cyclohydrolase II: ribB.
Step 6: 5-Amino-6-(1-D-ribitylamino)uracil + L-3,4-Dihydroxybutan-2-one 4-phosphate <=> 6,7-Dimethyl-8-(D-ribityl)lumazine. 5-Amino-6-(1-D-ribitylamino)uracil + L-3,4-Dihydroxybutan-2-one 4-phosphate <=> 6,7-Dimethyl-8-(D-ribityl)lumazine + 2 H2O + Orthophosphate (R04457, EC 2.5.1.78). Catalysed by 6,7-dimethyl-8-ribityllumazine synthase: ribH1 (CFBP1590_0800), ribH2 (CFBP1590__1699).
Step 7: 6,7-Dimethyl-8-(D-ribityl)lumazine <=> Riboflavin. 2 6,7-Dimethyl-8-(D-ribityl)lumazine <=> Riboflavin + 5-Amino-6-(1-D-ribitylamino)uracil (R00066, EC 2.5.1.9). Catalysed by riboflavin synthase: ribE (CFBP1590_0798).
Step 8: Riboflavin <=> FMN. ATP + Riboflavin <=> ADP + FMN (R00549, EC 2.7.1.26). Catalysed by riboflavin kinase / FMN adenylyltransferase: ribF (CFBP1590__1016).
Step 9: FMN <=> FAD. ATP + FMN <=> Diphosphate + FAD (R00161, EC 2.7.7.2). Catalysed by riboflavin kinase / FMN adenylyltransferase: ribF.

## Histidine biosynthesis, PRPP => histidine (module M00026, complete in this genome)
Step 1: 5-Phospho-alpha-D-ribose 1-diphosphate <=> 1-(5-Phospho-D-ribosyl)-ATP. 1-(5-Phospho-D-ribosyl)-ATP + Diphosphate <=> ATP + 5-Phospho-alpha-D-ribose 1-diphosphate (R01071, EC 2.4.2.17). Catalysed by ATP phosphoribosyltransferase: hisG (CFBP1590__1139); ATP phosphoribosyltransferase regulatory subunit: hisZ (CFBP1590__4760).
Step 2: 1-(5-Phospho-D-ribosyl)-ATP <=> Phosphoribosyl-AMP. 1-(5-Phospho-D-ribosyl)-ATP + H2O <=> Phosphoribosyl-AMP + Diphosphate (R04035, EC 3.6.1.31). Catalysed by phosphoribosyl-ATP pyrophosphohydrolase: hisE (CFBP1590__4943).
Step 3: Phosphoribosyl-AMP <=> 5-(5-Phospho-D-ribosylaminoformimino)-1-(5-phosphoribosyl)-imidazole-4-carboxamide. Phosphoribosyl-AMP + H2O <=> 5-(5-Phospho-D-ribosylaminoformimino)-1-(5-phosphoribosyl)-imidazole-4-carboxamide (R04037, EC 3.5.4.19). Catalysed by phosphoribosyl-AMP cyclohydrolase: hisI (CFBP1590__4942).
Step 4: 5-(5-Phospho-D-ribosylaminoformimino)-1-(5-phosphoribosyl)-imidazole-4-carboxamide <=> N-(5'-Phospho-D-1'-ribulosylformimino)-5-amino-1-(5''-phospho-D-ribosyl)-4-imidazolecarboxamide (R04640, EC 5.3.1.16). Catalysed by phosphoribosylformimino-5-aminoimidazole carboxamide ribotide isomerase: hisA (CFBP1590__5148).
Step 5: N-(5'-Phospho-D-1'-ribulosylformimino)-5-amino-1-(5''-phospho-D-ribosyl)-4-imidazolecarboxamide <=> D-erythro-1-(Imidazol-4-yl)glycerol 3-phosphate. N-(5'-Phospho-D-1'-ribulosylformimino)-5-amino-1-(5''-phospho-D-ribosyl)-4-imidazolecarboxamide + L-Glutamine <=> D-erythro-1-(Imidazol-4-yl)glycerol 3-phosphate + 1-(5'-Phosphoribosyl)-5-amino-4-imidazolecarboxamide + L-Glutamate (R04558, EC 4.3.2.10). Catalysed by imidazole glycerol-phosphate synthase subunit HisF: hisF (CFBP1590__5147); imidazole glycerol-phosphate synthase subunit HisH: hisH (CFBP1590__5150).
Step 6: D-erythro-1-(Imidazol-4-yl)glycerol 3-phosphate <=> 3-(Imidazol-4-yl)-2-oxopropyl phosphate. D-erythro-1-(Imidazol-4-yl)glycerol 3-phosphate <=> 3-(Imidazol-4-yl)-2-oxopropyl phosphate + H2O (R03457, EC 4.2.1.19). Catalysed by imidazoleglycerol-phosphate dehydratase: hisB (CFBP1590__5151).
Step 7: 3-(Imidazol-4-yl)-2-oxopropyl phosphate <=> L-Histidinol phosphate. L-Histidinol phosphate + 2-Oxoglutarate <=> 3-(Imidazol-4-yl)-2-oxopropyl phosphate + L-Glutamate (R03243, EC 2.6.1.9). Catalysed by histidinol-phosphate aminotransferase: hisC (CFBP1590__1141).
Step 8: L-Histidinol phosphate <=> L-Histidinol. Reaction R03013.
Step 9: L-Histidinol <=> L-Histidinal. L-Histidinol + NAD+ <=> L-Histidinal + NADH + H+ (R03012, EC 1.1.1.23). Catalysed by histidinol dehydrogenase: hisD (CFBP1590__1140).
Step 10: L-Histidinal <=> L-Histidine. L-Histidinal + H2O + NAD+ <=> L-Histidine + NADH + H+ (R01163, EC 1.1.1.23). Catalysed by histidinol dehydrogenase: hisD.

## Methionine salvage pathway (module M00034, complete in this genome)
Step 1: L-Methionine <=> S-Adenosyl-L-methionine. Orthophosphate + Diphosphate + S-Adenosyl-L-methionine <=> ATP + L-Methionine + H2O (R00177, EC 2.5.1.6). Catalysed by S-adenosylmethionine synthetase: metK (CFBP1590_0504).
Step 2: S-Adenosyl-L-methionine <=> S-Adenosylmethioninamine. S-Adenosyl-L-methionine + H+ <=> S-Adenosylmethioninamine + CO2 (R00178, EC 4.1.1.50). Catalysed by S-adenosylmethionine decarboxylase: speD (CFBP1590_0708).
Step 3: S-Adenosylmethioninamine <=> 5'-Methylthioadenosine. S-Adenosylmethioninamine + Putrescine <=> 5'-Methylthioadenosine + Spermidine (R01920, EC 2.5.1.16). Catalysed by spermidine synthase: speE (CFBP1590__1929).
Step 4: 5'-Methylthioadenosine <=> 5-Methylthio-D-ribose. Reaction R01401.
Step 5: 5-Methylthio-D-ribose <=> S-Methyl-5-thio-D-ribose 1-phosphate. Reaction R04143.
  Alternative to steps 4-5: 5'-Methylthioadenosine <=> S-Methyl-5-thio-D-ribose 1-phosphate. 5'-Methylthioadenosine + Orthophosphate <=> Adenine + S-Methyl-5-thio-D-ribose 1-phosphate (R01402, EC 2.4.2.28). Catalysed by 5'-methylthioadenosine phosphorylase: mtnP (CFBP1590__3487); purine-nucleoside/S-methyl-5'-thioadenosine phosphorylase / adenosine deaminase: CFBP1590__1033.
Step 6: S-Methyl-5-thio-D-ribose 1-phosphate <=> S-Methyl-5-thio-D-ribulose 1-phosphate (R04420, EC 5.3.1.23). Catalysed by methylthioribose-1-phosphate isomerase: mtnA (CFBP1590__1618).
Step 7: S-Methyl-5-thio-D-ribulose 1-phosphate <=> 2,3-Diketo-5-methylthiopentyl-1-phosphate. S-Methyl-5-thio-D-ribulose 1-phosphate <=> 2,3-Diketo-5-methylthiopentyl-1-phosphate + H2O (R07392, EC 4.2.1.109). Catalysed by methylthioribulose-1-phosphate dehydratase: mtnB (CFBP1590__1920).
Step 8: 2,3-Diketo-5-methylthiopentyl-1-phosphate <=> 2-Hydroxy-3-keto-5-methylthiopentenyl-1-phosphate. Reaction R07393.
Step 9: 2-Hydroxy-3-keto-5-methylthiopentenyl-1-phosphate <=> 1,2-Dihydroxy-5-(methylthio)pent-1-en-3-one. Reaction R07394.
  Alternative to steps 8-9: 2,3-Diketo-5-methylthiopentyl-1-phosphate <=> 1,2-Dihydroxy-5-(methylthio)pent-1-en-3-one. 2,3-Diketo-5-methylthiopentyl-1-phosphate + H2O <=> 1,2-Dihydroxy-5-(methylthio)pent-1-en-3-one + Orthophosphate (R07395, EC 3.1.3.77). Catalysed by enolase-phosphatase E1: mtnC (CFBP1590__1922).
Step 10: 1,2-Dihydroxy-5-(methylthio)pent-1-en-3-one <=> 4-Methylthio-2-oxobutanoic acid. 1,2-Dihydroxy-5-(methylthio)pent-1-en-3-one + Oxygen <=> 4-Methylthio-2-oxobutanoic acid + Formate (R07364, EC 1.13.11.54). Catalysed by 1,2-dihydroxy-3-keto-5-methylthiopentene dioxygenase: mtnD (CFBP1590__1921).
Step 11: 4-Methylthio-2-oxobutanoic acid <=> L-Methionine. 4-Methylthio-2-oxobutanoic acid + L-Glutamate <=> L-Methionine + 2-Oxoglutarate (R07396, EC 2.6.1.57). Catalysed by aromatic-amino-acid transaminase: aspC (CFBP1590__2021), tyrB (CFBP1590__5153).

## Ubiquinone biosynthesis, prokaryotes, chorismate (+ polyprenyl-PP) => ubiquinol (module M00117, complete in this genome)
Step 1: Chorismate <=> 4-Hydroxybenzoate. 4-Hydroxybenzoate + Pyruvate <=> Chorismate (R01302, EC 4.1.3.40). Catalysed by chorismate lyase: ubiC (CFBP1590__5342).
Step 2: 4-Hydroxybenzoate + all-trans-Polyprenyl diphosphate <=> 4-Hydroxy-3-polyprenylbenzoate. all-trans-Polyprenyl diphosphate + 4-Hydroxybenzoate <=> 4-Hydroxy-3-polyprenylbenzoate + Diphosphate (R05000, EC 2.5.1.39). Catalysed by 4-hydroxybenzoate polyprenyltransferase: ubiA (CFBP1590__5343).
Step 3: 4-Hydroxy-3-polyprenylbenzoate <=> 2-Polyprenylphenol. 2-Polyprenylphenol + CO2 <=> 4-Hydroxy-3-polyprenylbenzoate (R04985, EC 4.1.1.98). Catalysed by 4-hydroxy-3-polyprenylbenzoate decarboxylase: ubiD (CFBP1590_0294); flavin prenyltransferase: CFBP1590_0826.
